# Phospholipid Biosynthesis CL(18:1(9Z)/18:1(9Z)/14:0/19:0cycw7) (SMP0121994, PW123302)

Organism: Pseudomonas aeruginosa
Category: Metabolic
Propagated by homology from PW001669

## Reactions
1. Dihydroxyacetone phosphate + Hydrogen Ion + NADPH => NADP + Glycerol 3-phosphate; catalyst: glycerol-3-phosphate dehydrogenase (aerobic); EC 1.1.1.94
2. CDP-DG(14:0/19:0cycw7) + Glycerol 3-phosphate => Cytidine monophosphate + Hydrogen Ion + PGP(14:0/19:0cycw7); EC 2.7.8.5
3. Water + PGP(14:0/19:0cycw7) => PG(14:0/19:0cycw7) + Phosphate; catalyst: phosphatidylglycerophosphatase
4. PG(18:1(9Z)/18:1(9Z)) + PG(14:0/19:0cycw7) => Glycerol + CL(18:1(9Z)/18:1(9Z)/14:0/19:0cycw7); catalyst: cardiolipin synthase (clsA); EC 2.7.8.-
5. acyl-[acp] + Glycerol 3-phosphate => a holo-[acyl-carrier protein] + LPA(18:1(9Z)/0:0); catalyst: Glycerol-3-phosphate acyltransferase (plsB); EC 2.3.1.15
6. LPA(18:1(9Z)/0:0) + acyl-[acp] => a holo-[acyl-carrier protein] + PA(18:1(9Z)/18:1(9Z)); EC 2.3.1.51
7. Cytidine triphosphate + Hydrogen Ion + PA(18:1(9Z)/18:1(9Z)) => CDP-DG(18:1(9Z)/18:1(9Z)) + Pyrophosphate
8. CDP-DG(18:1(9Z)/18:1(9Z)) + L-Serine => Cytidine monophosphate + Hydrogen Ion + PS(18:1(9Z)/18:1(9Z))
9. Hydrogen Ion + PS(18:1(9Z)/18:1(9Z)) => Carbon dioxide + PE(18:1(9Z)/18:1(9Z)); catalyst: Phosphatidylserine decarboxylase proenzyme (psd)
10. PG(14:0/19:0cycw7) + PE(18:1(9Z)/18:1(9Z)) => Ethanolamine + CL(18:1(9Z)/18:1(9Z)/14:0/19:0cycw7)
11. LPA(18:1(9Z)/0:0) + Oleoyl-CoA => Coenzyme A + PA(18:1(9Z)/18:1(9Z))
12. Oleoyl-CoA + Glycerol 3-phosphate => Coenzyme A + LPA(18:1(9Z)/0:0); catalyst: Glycerol-3-phosphate acyltransferase (plsB)

## Linked pathways
Glycolysis and Pyruvate Dehydrogenase (SMP0000807) via Dihydroxyacetone phosphate

## Proteins
Cardiolipin synthase A (clsA, B7V5T6); acyl-[acp]; Phosphatidylserine decarboxylase proenzyme (psd, A6VD70); Glycerol-3-phosphate acyltransferase (plsB, B7V2U0)

## Metabolites
CDP-DG(14:0/19:0cycw7); CDP-DG(18:1(9Z)/18:1(9Z)); CL(18:1(9Z)/18:1(9Z)/14:0/19:0cycw7); Carbon dioxide; Coenzyme A; Cytidine monophosphate; Cytidine triphosphate; Dihydroxyacetone phosphate; Ethanolamine; Glycerol; Glycerol 3-phosphate; Hydrogen Ion; L-Serine; LPA(18:1(9Z)/0:0); NADP; NADPH; Oleoyl-CoA; PA(18:1(9Z)/18:1(9Z)); PE(18:1(9Z)/18:1(9Z)); PG(14:0/19:0cycw7); PG(18:1(9Z)/18:1(9Z)); PGP(14:0/19:0cycw7); PS(18:1(9Z)/18:1(9Z)); Phosphate; Pyrophosphate; Water; a holo-[acyl-carrier protein]

## Summary
Phospholipids are membrane components in P. aeruginosa. All phospholipids contain sn-glycerol-3-phosphate esterified with fatty acids at the sn-1 and sn-2 positions. The reaction starts from a glycerone phosphate (dihydroxyacetone phosphate) produced in glycolysis. The glycerone phosphate is transformed into an sn-glycerol 3-phosphate (glycerol 3 phosphate) by NADPH-driven glycerol-3-phosphate dehydrogenase. sn-Glycerol 3-phosphate is transformed to a 1-acyl-sn-glycerol 3-phosphate (lysophosphatidic acid). This can be achieved by an sn-glycerol-3-phosphate acyltransferase that interacts either with a long-chain acyl-CoA or with an acyl-[acp]. The 1-acyl-sn-glycerol 3-phosphate is transformed into a 1,2-diacyl-sn-glycerol 3-phosphate (phosphatidic acid) through a 1-acylglycerol-3-phosphate O-acyltransferase. This compound is then converted into a CPD-diacylglycerol through a CTP phosphatidate cytididyltransferase. CPD-diacylglycerol can be transformed either into an L-1-phosphatidylserine or an L-1-phosphatidylglycerol-phosphate through a phosphatidylserine synthase or a phosphatidylglycerophosphate synthase, respectively. The L-1-phosphatidylserine transforms into L-1-phosphatidylethanolamine through a phosphatidylserine decarboxylase. On the other hand, L-1-phosphatidylglycerol-phosphate gets transformed into an L-1-phosphatidyl-glycerol through a phosphatidylglycerophosphatase. These 2 products combine to produce a cardiolipin and an ethanolamine. The L-1 phosphatidyl-glycerol can also interact with cardiolipin synthase resulting in a glycerol and a cardiolipin.